Lactobacillus salivarius strain AH43324 (Tjmoutinho/Lactobacillus): Pantothenate and CoA biosynthesis
Organism: Ligilactobacillus salivarius
11 reactions and 6 genes.
The model file names no subsystems; reactions are grouped by the subsystem or pathway that their identifiers have in BiGG, VMH, KEGG or MetaCyc, so a group may be only a fragment of its pathway.

reaction | equation | compartment | EC | gene rule | PMID
ATP:pantothenate 4'-phosphotransferase | ATP + PAN ⇌ ADP + H+ + 4-phosphopantothenate | cytosol | 2.7.1.33 | 1624__SBML_DOTFSBML_DOT__peg_._1569 or 1624__SBML_DOTFSBML_DOT__peg_._1569 | -
(R)-4'-Phosphopantothenate:L-cysteine ligase | CTP + L-Cysteine + 4-phosphopantothenate → PPi + CMP + 2 H+ + (R)-4'-Phosphopantothenoyl-L-cysteine | cytosol | 6.3.2.5 | 1624__SBML_DOTFSBML_DOT__peg_._520 | -
ATP:pantothenate 4'-phosphotransferase | ATP + N-Pantothenoylcysteine ⇌ ADP + H+ + (R)-4'-Phosphopantothenoyl-L-cysteine | cytosol | 2.7.1.33 | 1624__SBML_DOTFSBML_DOT__peg_._1569 | -
N-[(R)-4'-Phosphopantothenoyl]-L-cysteine carboxy-lyase | H+ + (R)-4'-Phosphopantothenoyl-L-cysteine → CO2 + Phosphopantetheine | cytosol | 4.1.1.36 | 1624__SBML_DOTFSBML_DOT__peg_._520 and 1624__SBML_DOTFSBML_DOT__peg_._520 | -
ATP:pantetheine-4'-phosphate adenylyltransferase | ATP + Phosphopantetheine ⇌ PPi + Dephospho-CoA | cytosol | 2.7.7.3 | 1624__SBML_DOTFSBML_DOT__peg_._570 | -
ATP:dephospho-CoA 3'-phosphotransferase | ATP + Dephospho-CoA → ADP + CoA + H+ | cytosol | 2.7.1.24 | 1624__SBML_DOTFSBML_DOT__peg_._339 | -
ATP:pantothenate 4'-phosphotransferase | ATP + Pantetheine ⇌ ADP + H+ + Phosphopantetheine | cytosol | 2.7.1.33, 2.7.1.34 | 1624__SBML_DOTFSBML_DOT__peg_._1569 | -
(R)-4'-Phosphopantothenate:L-cysteine ligase | ATP + L-Cysteine + 4-phosphopantothenate → PPi + AMP + 2 H+ + (R)-4'-Phosphopantothenoyl-L-cysteine | cytosol | 6.3.2.5, 6.3.2.51 | 1624__SBML_DOTFSBML_DOT__peg_._520 | -
(R)-Pantoate:NADP+ 2-oxidoreductase | NADP + Pantoate ⇌ NADPH + H+ + 2-Dehydropantoate | cytosol | 1.1.1.169 | 1624__SBML_DOTFSBML_DOT__peg_._1306 or 1624__SBML_DOTFSBML_DOT__peg_._1306 | -
5,10-Methylenetetrahydrofolate:3-methyl-2-oxobutanoate hydroxymethyltransferase | H2O + 3-Methyl-2-oxobutanoate + 5-10-Methylenetetrahydrofolate ⇌ Tetrahydrofolate + 2-Dehydropantoate | cytosol | 2.1.2.11 | 1624__SBML_DOTFSBML_DOT__peg_._579 | -
CoA:apo-[acyl-carrier-protein] pantetheinephosphotransferase | CoA + apo-ACP → Adenosine 3-5-bisphosphate + ACP | cytosol | 2.7.8.-, 2.7.8.7 | - | -